Pathway: Biosynthesis of amino acids - Arcanobacterium buesumense
KEGG pathway arca01230
Organism: Arcanobacterium buesumense (Prokaryotes > Bacteria > Actinomycetota > Arcanobacterium)
The steps and any description are KEGG's general ones. This genome's genes are matched to them by orthology.
Class: Pathway map

[Glycolysis, core module involving three-carbon compounds (module M00002, complete in this genome)]
1) Glycerone phosphate <=> D-Glyceraldehyde 3-phosphate. D-Glyceraldehyde 3-phosphate <=> Glycerone phosphate (R01015, EC 5.3.1.1). Catalysed by triosephosphate isomerase (TIM): HC352_04210.
2) D-Glyceraldehyde 3-phosphate <=> 3-Phospho-D-glyceroyl phosphate. D-Glyceraldehyde 3-phosphate + Orthophosphate + NAD+ <=> 3-Phospho-D-glyceroyl phosphate + NADH + H+ (R01061, EC 1.2.1.12). Catalysed by glyceraldehyde 3-phosphate dehydrogenase (phosphorylating): gap (HC352_04220).
3) 3-Phospho-D-glyceroyl phosphate <=> 3-Phospho-D-glycerate. ATP + 3-Phospho-D-glycerate <=> ADP + 3-Phospho-D-glyceroyl phosphate (R01512, EC 2.7.2.3). Catalysed by phosphoglycerate kinase: HC352_04215.
4) 3-Phospho-D-glycerate <=> 2-Phospho-D-glycerate. 2-Phospho-D-glycerate <=> 3-Phospho-D-glycerate (R01518, EC 5.4.2.11). Catalysed by 2,3-bisphosphoglycerate-dependent phosphoglycerate mutase: HC352_08195.
5) 2-Phospho-D-glycerate <=> Phosphoenolpyruvate. 2-Phospho-D-glycerate <=> Phosphoenolpyruvate + H2O (R00658, EC 4.2.1.11). Catalysed by enolase 1/2/3: eno (HC352_07730).
6) Phosphoenolpyruvate => Pyruvate. ATP + Pyruvate <=> ADP + Phosphoenolpyruvate (R00200, EC 2.7.1.40). Catalysed by pyruvate kinase: pyk (HC352_04340).

[Pentose phosphate pathway, non-oxidative phase, fructose-6P => ribose-5P (module M00007, complete in this genome)]
1) D-Fructose 6-phosphate + D-Glyceraldehyde 3-phosphate <=> D-Erythrose 4-phosphate + D-Xylulose 5-phosphate (R01067, EC 2.2.1.1). Catalysed by transketolase: HC352_04200.
2) D-Erythrose 4-phosphate + D-Fructose 6-phosphate <=> Sedoheptulose 7-phosphate + D-Glyceraldehyde 3-phosphate. Sedoheptulose 7-phosphate + D-Glyceraldehyde 3-phosphate <=> D-Erythrose 4-phosphate + D-Fructose 6-phosphate (R08575, EC 2.2.1.2). Catalysed by transaldolase: HC352_00240.
3) Sedoheptulose 7-phosphate + D-Glyceraldehyde 3-phosphate <=> D-Ribose 5-phosphate + D-Xylulose 5-phosphate (R01641, EC 2.2.1.1). Catalysed by transketolase: HC352_04200.
4) D-Xylulose 5-phosphate <=> D-Ribulose 5-phosphate. D-Ribulose 5-phosphate <=> D-Xylulose 5-phosphate (R01529, EC 5.1.3.1). Catalysed by ribulose-phosphate 3-epimerase: rpe (HC352_04090).
5) D-Ribulose 5-phosphate <=> D-Ribose 5-phosphate. D-Ribose 5-phosphate <=> D-Ribulose 5-phosphate (R01056, EC 5.3.1.6). Catalysed by ribose 5-phosphate isomerase B: HC352_02365.

[Citrate cycle, first carbon oxidation, oxaloacetate => 2-oxoglutarate (module M00010, complete in this genome)]
1) Oxaloacetate + Acetyl-CoA => Citrate. Citrate + CoA <=> Acetyl-CoA + H2O + Oxaloacetate (R00351, EC 2.3.3.1). Catalysed by citrate synthase: HC352_07390.
2) Citrate => Isocitrate. Citrate <=> cis-Aconitate + H2O (R01325, EC 4.2.1.3). Catalysed by aconitate hydratase A / 2-methylisocitrate dehydratase: acnA (HC352_03770). Then: Isocitrate <=> cis-Aconitate + H2O (R01900, EC 4.2.1.3). Catalysed by aconitate hydratase A / 2-methylisocitrate dehydratase: acnA. Alternatively: Citrate <=> Isocitrate (R01324, EC 4.2.1.3). Catalysed by aconitate hydratase A / 2-methylisocitrate dehydratase: acnA.
3) Isocitrate => 2-Oxoglutarate. Isocitrate + NADP+ <=> Oxalosuccinate + NADPH + H+ (R01899, EC 1.1.1.42). Catalysed by isocitrate dehydrogenase: HC352_07480. Then: Oxalosuccinate <=> 2-Oxoglutarate + CO2 (R00268, EC 1.1.1.42). Catalysed by isocitrate dehydrogenase: HC352_07480. Alternatively: Isocitrate + NADP+ <=> 2-Oxoglutarate + CO2 + NADPH + H+ (R00267, EC 1.1.1.42). Catalysed by isocitrate dehydrogenase: HC352_07480.

[Cysteine biosynthesis, serine => cysteine (module M00021, complete in this genome)]
1) L-Serine => O-Acetyl-L-serine. L-Serine + Acetyl-CoA <=> O-Acetyl-L-serine + CoA (R00586, EC 2.3.1.30). Catalysed by serine O-acetyltransferase: cysE (HC352_02370).
2) O-Acetyl-L-serine + Hydrogen sulfide => L-Cysteine. O-Acetyl-L-serine + Hydrogen sulfide <=> L-Cysteine + Acetate (R00897, EC 2.5.1.47). Catalysed by cysteine synthase: cysK (HC352_02375).

[Shikimate pathway, phosphoenolpyruvate + erythrose-4P => chorismate (module M00022, partly present)]
1) Phosphoenolpyruvate + D-Erythrose 4-phosphate => 2-Dehydro-3-deoxy-D-arabino-heptonate 7-phosphate. Phosphoenolpyruvate + D-Erythrose 4-phosphate + H2O <=> 2-Dehydro-3-deoxy-D-arabino-heptonate 7-phosphate + Orthophosphate (R01826, EC 2.5.1.54). Catalysed by 3-deoxy-7-phosphoheptulonate synthase: HC352_03585.
2) 2-Dehydro-3-deoxy-D-arabino-heptonate 7-phosphate => 3-Dehydroquinate. 2-Dehydro-3-deoxy-D-arabino-heptonate 7-phosphate <=> 3-Dehydroquinate + Orthophosphate (R03083, EC 4.2.3.4). Catalysed by shikimate kinase / 3-dehydroquinate synthase: aroB (HC352_04030).
3) 3-Dehydroquinate => 3-Dehydroshikimate. 3-Dehydroquinate <=> 3-Dehydroshikimate + H2O (R03084, EC 4.2.1.10). Catalysed by 3-dehydroquinate dehydratase I: aroD (HC352_00695).
4) 3-Dehydroshikimate => Shikimate. Reaction R02413. No gene is listed for this step.
5) Shikimate => Shikimate 3-phosphate. ATP + Shikimate <=> ADP + Shikimate 3-phosphate (R02412, EC 2.7.1.71). Catalysed by shikimate kinase / 3-dehydroquinate synthase: aroB.
6) Shikimate 3-phosphate => 5-O-(1-Carboxyvinyl)-3-phosphoshikimate. Phosphoenolpyruvate + Shikimate 3-phosphate <=> Orthophosphate + 5-O-(1-Carboxyvinyl)-3-phosphoshikimate (R03460, EC 2.5.1.19). Catalysed by 3-phosphoshikimate 1-carboxyvinyltransferase: aroA (HC352_01585).
7) 5-O-(1-Carboxyvinyl)-3-phosphoshikimate => Chorismate. 5-O-(1-Carboxyvinyl)-3-phosphoshikimate <=> Chorismate + Orthophosphate (R01714, EC 4.2.3.5). Catalysed by chorismate synthase: aroC (HC352_04025).

[Cysteine biosynthesis, methionine => cysteine (module M00609, partly present)]
1) L-Methionine => S-Adenosyl-L-methionine. Orthophosphate + Diphosphate + S-Adenosyl-L-methionine <=> ATP + L-Methionine + H2O (R00177, EC 2.5.1.6). Catalysed by S-adenosylmethionine synthetase: HC352_04070.
2) S-Adenosyl-L-methionine => S-Adenosyl-L-homocysteine. Reaction R10404. No gene is listed for this step.
3) S-Adenosyl-L-homocysteine => S-Ribosyl-L-homocysteine. S-Adenosyl-L-homocysteine + H2O <=> S-Ribosyl-L-homocysteine + Adenine (R00194, EC 3.2.2.9). Catalysed by adenosylhomocysteine nucleosidase: mtnN (HC352_00550).
4) S-Ribosyl-L-homocysteine => L-Homocysteine. S-Ribosyl-L-homocysteine <=> (S)-4,5-Dihydroxypentane-2,3-dione + L-Homocysteine (R01291, EC 4.4.1.21). Catalysed by S-ribosylhomocysteine lyase: HC352_00555.
5) L-Homocysteine => L-Cystathionine. Reaction R10305. No gene is listed for this step.
6) L-Cystathionine => L-Cysteine. Reaction R01001. No gene is listed for this step.

[Formaldehyde assimilation, ribulose monophosphate pathway (module M00345, partly present)]
1) D-Ribulose 5-phosphate + Formaldehyde <=> D-arabino-Hex-3-ulose 6-phosphate. Reaction R05338. No gene is listed for this step.
2) D-arabino-Hex-3-ulose 6-phosphate <=> D-Fructose 6-phosphate. Reaction R05339. No gene is listed for this step.
3) D-Fructose 6-phosphate <=> D-Fructose 1,6-bisphosphate. ATP + D-Fructose 6-phosphate <=> ADP + D-Fructose 1,6-bisphosphate (R00756, EC 2.7.1.11). Catalysed by 6-phosphofructokinase 1: HC352_06650.
4) D-Fructose 1,6-bisphosphate <=> D-Glyceraldehyde 3-phosphate. D-Fructose 1,6-bisphosphate <=> Glycerone phosphate + D-Glyceraldehyde 3-phosphate (R01068, EC 4.1.2.13). Catalysed by fructose-bisphosphate aldolase, class II: fbaA (HC352_00945).

[Arginine biosynthesis, ornithine => arginine (module M00844, partly present)]
1) Carbamoyl phosphate + L-Ornithine => L-Citrulline. Reaction R01398. No gene is listed for this step.
2) L-Citrulline + L-Aspartate => N-(L-Arginino)succinate. ATP + L-Citrulline + L-Aspartate <=> AMP + Diphosphate + N-(L-Arginino)succinate (R01954, EC 6.3.4.5). Catalysed by argininosuccinate synthase: HC352_02465.
3) N-(L-Arginino)succinate => L-Arginine + Fumarate. N-(L-Arginino)succinate <=> Fumarate + L-Arginine (R01086, EC 4.3.2.1). Catalysed by argininosuccinate lyase: argH (HC352_02470).

[Further reactions]
3-Methyl-2-oxobutanoic acid <=> L-Valine. L-Valine + 2-Oxoglutarate <=> 3-Methyl-2-oxobutanoic acid + L-Glutamate (R01214, EC 2.6.1.42). Catalysed by branched-chain amino acid aminotransferase: HC352_02215.
(S)-3-Methyl-2-oxopentanoic acid <=> L-Isoleucine. L-Isoleucine + 2-Oxoglutarate <=> (S)-3-Methyl-2-oxopentanoic acid + L-Glutamate (R02199, EC 2.6.1.42). Catalysed by branched-chain amino acid aminotransferase: HC352_02215.
L-Aspartate 4-semialdehyde => (2S,4S)-4-Hydroxy-2,3,4,5-tetrahydrodipicolinate. L-Aspartate 4-semialdehyde + Pyruvate <=> (2S,4S)-4-Hydroxy-2,3,4,5-tetrahydrodipicolinate + H2O (R10147, EC 4.3.3.7). Catalysed by 4-hydroxy-tetrahydrodipicolinate synthase: HC352_04670.
N-Succinyl-2-L-amino-6-oxoheptanedioate => N-Succinyl-LL-2,6-diaminoheptanedioate. N-Succinyl-LL-2,6-diaminoheptanedioate + 2-Oxoglutarate <=> N-Succinyl-2-L-amino-6-oxoheptanedioate + L-Glutamate (R04475, EC 2.6.1.17). Catalysed by acetylornithine/N-succinyldiaminopimelate aminotransferase: HC352_04650.
L-Homoserine => O-Phospho-L-homoserine. ATP + L-Homoserine <=> ADP + O-Phospho-L-homoserine (R01771, EC 2.7.1.39). Catalysed by homoserine kinase: HC352_01720.
N-Acetyl-L-glutamate 5-semialdehyde => N-Acetylornithine. N-Acetylornithine + 2-Oxoglutarate <=> N-Acetyl-L-glutamate 5-semialdehyde + L-Glutamate (R02283, EC 2.6.1.11). Catalysed by acetylornithine/N-succinyldiaminopimelate aminotransferase: HC352_04650.
Indoleglycerol phosphate => L-Tryptophan. L-Serine + Indoleglycerol phosphate <=> L-Tryptophan + D-Glyceraldehyde 3-phosphate + H2O (R02722, EC 4.2.1.20). Catalysed by tryptophan synthase beta chain: trpB (HC352_01160).
(S)-1-Pyrroline-5-carboxylate => L-Proline. L-Proline + NADP+ <=> (S)-1-Pyrroline-5-carboxylate + NADPH + H+ (R01251, EC 1.5.1.2). Catalysed by pyrroline-5-carboxylate reductase: proC (HC352_02730).
Phenylpyruvate => L-Phenylalanine. L-Phenylalanine + 2-Oxoglutarate <=> Phenylpyruvate + L-Glutamate (R00694, EC 2.6.1.1). Catalysed by aspartate aminotransferase: HC352_07250.
3-(4-Hydroxyphenyl)pyruvate => L-Tyrosine. L-Tyrosine + 2-Oxoglutarate <=> 3-(4-Hydroxyphenyl)pyruvate + L-Glutamate (R00734, EC 2.6.1.1). Catalysed by aspartate aminotransferase: HC352_07250.
D-Ribose 5-phosphate => 5-Phospho-alpha-D-ribose 1-diphosphate. ATP + D-Ribose 5-phosphate <=> AMP + 5-Phospho-alpha-D-ribose 1-diphosphate (R01049, EC 2.7.6.1). Catalysed by ribose-phosphate pyrophosphokinase: HC352_07765.
L-Aspartate <=> Oxaloacetate. L-Aspartate + 2-Oxoglutarate <=> Oxaloacetate + L-Glutamate (R00355, EC 2.6.1.1). Catalysed by aspartate aminotransferase: HC352_07250.
L-Glutamate => L-Glutamine. ATP + L-Glutamate + Ammonia <=> ADP + Orthophosphate + L-Glutamine (R00253, EC 6.3.1.2). Catalysed by glutamine synthetase: HC352_03490, glnA (HC352_03505).
Glycine <=> L-Serine. 5,10-Methylenetetrahydrofolate + Glycine + H2O <=> Tetrahydrofolate + L-Serine (R00945, EC 2.1.2.1). Catalysed by glycine hydroxymethyltransferase: HC352_06585.
L-Serine => Pyruvate. L-Serine <=> Pyruvate + Ammonia (R00220, EC 4.3.1.17). Catalysed by L-serine dehydratase: HC352_03845.
(S)-1-Pyrroline-5-carboxylate => L-Proline. L-Proline + NAD+ <=> (S)-1-Pyrroline-5-carboxylate + NADH + H+ (R01248, EC 1.5.1.2). Catalysed by pyrroline-5-carboxylate reductase: proC.
O-Phospho-L-serine => L-Cysteine. O-Phospho-L-serine + Hydrogen sulfide <=> L-Cysteine + Orthophosphate (R07274, EC 2.5.1.47). Catalysed by cysteine synthase: cysK.
L-Leucine <=> 4-Methyl-2-oxopentanoate. L-Leucine + 2-Oxoglutarate <=> 4-Methyl-2-oxopentanoate + L-Glutamate (R01090, EC 2.6.1.42). Catalysed by branched-chain amino acid aminotransferase: HC352_02215.

[Modules complete in this genome]
Cysteine biosynthesis, serine => cysteine (M00021)
Citrate cycle, first carbon oxidation, oxaloacetate => 2-oxoglutarate (M00010)
Glycolysis, core module involving three-carbon compounds (M00002)
PRPP biosynthesis, ribose-5P => PRPP (M00005)
Pentose phosphate pathway, non-oxidative phase, fructose-6P => ribose-5P (M00007)
